AGORA2 Acinetobacter baumannii Naval 18: Unassigned
Organism: Acinetobacter baumannii Naval 18
5 reactions and 4 genes.

1. Propanoate:CoA ligase (AMP-forming) irreversible (r0318i)
   ATP + H+ + Propionate → Propinol adenylate + Diphosphate  (cytosol)
   Genes: Acinetobacter_baumannii_Naval_18__.RAST.CDS.1588

2. Propinol Adenylate:Coa Ligase (AMP-Forming) Ec:6.2.1.17 Ec:6.2.1.1 (r0220)
   Propinol adenylate + CoA ⇌ AMP + H+ + Propanoyl-CoA  (cytosol)
   Genes: Acinetobacter_baumannii_Naval_18__.RAST.CDS.1588

3. ATP:(R)-Glycerate 3-Phosphotransferase Ec:2.7.1.31 (r0339)
   ATP + D-glycerate → 3-Phospho-D-glycerate + ADP + H+  (cytosol)
   Genes: Acinetobacter_baumannii_Naval_18__.RAST.CDS.885

4. Isocitrate:NADP+ Oxidoreductase (Decarboxylating) Ec:1.1.1.42 (r0422)
   Isocitrate + NADP+ ⇌ oxalatosuccinate(3-) + H+ + NADPH  (cytosol)
   Genes: Acinetobacter_baumannii_Naval_18__.RAST.CDS.2922 or Acinetobacter_baumannii_Naval_18__.RAST.CDS.2924

5. Oxalosuccinate:NADP+ Oxidoreductase (Decarboxylating) Ec:1.1.1.42 (r0082)
   oxalatosuccinate(3-) + H+ → 2-Oxoglutarate + CO2  (cytosol)
   Genes: Acinetobacter_baumannii_Naval_18__.RAST.CDS.2924 or Acinetobacter_baumannii_Naval_18__.RAST.CDS.2922